Organism: Escherichia coli (strain SMS-3-5 / SECEC)
Category: Metabolite Pathway / Metabolic
Propagated by homology from SMP0631271

Description
Phospholipids are membrane components in E. coli. The major phospholipids of E. coli are phosphatidylethanolamine, phosphatidylglycerol, and cardiolipin. All phospholipids contain sn-glycerol-3-phosphate esterified with fatty acids at the sn-1 and sn-2 positions. The reaction starts from a glycerone phosphate (dihydroxyacetone phosphate) produced in glycolysis. The glycerone phosphate is transformed into an sn-glycerol 3-phosphate (glycerol 3 phosphate) by NADPH-driven glycerol-3-phosphate dehydrogenase. sn-Glycerol 3-phosphate is transformed to a 1-acyl-sn-glycerol 3-phosphate (lysophosphatidic acid). This can be achieved by an sn-glycerol-3-phosphate acyltransferase that interacts either with a long-chain acyl-CoA or with an acyl-[acp]. The 1-acyl-sn-glycerol 3-phosphate is transformed into a 1,2-diacyl-sn-glycerol 3-phosphate (phosphatidic acid) through a 1-acylglycerol-3-phosphate O-acyltransferase. This compound is then converted into a CPD-diacylglycerol through a CTP phosphatidate cytididyltransferase. CPD-diacylglycerol can be transformed either into an L-1-phosphatidylserine or an L-1-phosphatidylglycerol-phosphate through a phosphatidylserine synthase or a phosphatidylglycerophosphate synthase, respectively. The L-1-phosphatidylserine transforms into L-1-phosphatidylethanolamine through a phosphatidylserine decarboxylase. On the other hand, L-1-phosphatidylglycerol-phosphate gets transformed into an L-1-phosphatidyl-glycerol through a phosphatidylglycerophosphatase. These 2 products combine to produce a cardiolipin and an ethanolamine. The L-1 phosphatidyl-glycerol can also interact with cardiolipin synthase resulting in a glycerol and a cardiolipin.

References
PMID 18708504

Pathway: Cardiolipin Biosynthesis CL(10:0(3-OH)/18:1(9Z)/10:0(3-OH)/18:1(9Z)) (SMP0668988)